# Pentose phosphate pathway - Pseudomonas sp. ML2-2023-6
KEGG pathway psmz00030
Organism: Pseudomonas sp. ML2-2023-6 (Prokaryotes > Bacteria > other Gammaproteobacteria > Pseudomonas)
Genes are placed on KEGG's reference pathway by orthology. The organism may not use every step.
Only part of this genome's gene assignments is listed here.
Class: Metabolism > Carbohydrate metabolism

The pentose phosphate pathway is a process of glucose turnover that produces NADPH as reducing equivalents and pentoses as essential parts of nucleotides. There are two different phases in the pathway. One is irreversible oxidative phase in which glucose-6P is converted to ribulose-5P by oxidative decarboxylation, and NADPH is generated. The other is reversible non-oxidative phase in which phosphorylated sugars are interconverted to generate xylulose-5P, ribulose-5P, and ribose-5P. Phosphoribosyl pyrophosphate (PRPP) formed from ribose-5P is an activated compound used in the biosynthesis of histidine and purine/pyrimidine nucleotides. This pathway map also shows the Entner-Doudoroff pathway where 6-P-gluconate is dehydrated and then cleaved into pyruvate and glyceraldehyde-3P.

Pentose phosphate pathway (Pentose phosphate cycle) (module M00004, complete in this genome):
Step 1: beta-D-Glucose 6-phosphate => D-Glucono-1,5-lactone 6-phosphate. beta-D-Glucose 6-phosphate + NADP+ <=> D-Glucono-1,5-lactone 6-phosphate + NADPH + H+ (R02736, EC 1.1.1.363, 1.1.1.49). Catalysed by glucose-6-phosphate 1-dehydrogenase: zwf (V6L79_20065), zwf (V6L79_21755). Alternatively: beta-D-Glucose 6-phosphate + NAD+ <=> D-Glucono-1,5-lactone 6-phosphate + NADH + H+ (R10907, EC 1.1.1.363). Catalysed by glucose-6-phosphate 1-dehydrogenase: zwf.
Step 2: D-Glucono-1,5-lactone 6-phosphate => 6-Phospho-D-gluconate. D-Glucono-1,5-lactone 6-phosphate + H2O <=> 6-Phospho-D-gluconate (R02035, EC 3.1.1.31). Catalysed by 6-phosphogluconolactonase: pgl (V6L79_21750).
Step 3: 6-Phospho-D-gluconate => D-Ribulose 5-phosphate. 6-Phospho-D-gluconate + NADP+ <=> D-Ribulose 5-phosphate + CO2 + NADPH + H+ (R01528, EC 1.1.1.44). Catalysed by 6-phosphogluconate dehydrogenase: gnd (V6L79_20070). Alternatively: 6-Phospho-D-gluconate + NAD+ <=> D-Ribulose 5-phosphate + CO2 + NADH + H+ (R10221, EC 1.1.1.343). Catalysed by 6-phosphogluconate dehydrogenase: gnd.
Step 4: D-Ribulose 5-phosphate <=> D-Xylulose 5-phosphate (R01529, EC 5.1.3.1). Catalysed by ribulose-phosphate 3-epimerase: rpe (V6L79_05360).
Step 5: From the product of step 3: D-Ribulose 5-phosphate <=> D-Ribose 5-phosphate. D-Ribose 5-phosphate <=> D-Ribulose 5-phosphate (R01056, EC 5.3.1.6). Catalysed by ribose 5-phosphate isomerase A: rpiA (V6L79_04285).
Step 6: D-Ribose 5-phosphate + D-Xylulose 5-phosphate <=> Sedoheptulose 7-phosphate + D-Glyceraldehyde 3-phosphate. Sedoheptulose 7-phosphate + D-Glyceraldehyde 3-phosphate <=> D-Ribose 5-phosphate + D-Xylulose 5-phosphate (R01641, EC 2.2.1.1). Catalysed by transketolase: V6L79_18855.
Step 7: Sedoheptulose 7-phosphate + D-Glyceraldehyde 3-phosphate <=> D-Erythrose 4-phosphate + D-Fructose 6-phosphate (R08575, EC 2.2.1.2). Catalysed by transaldolase: tal (V6L79_12750).
Step 8: D-Erythrose 4-phosphate + D-Xylulose 5-phosphate <=> D-Fructose 6-phosphate + D-Glyceraldehyde 3-phosphate. D-Fructose 6-phosphate + D-Glyceraldehyde 3-phosphate <=> D-Erythrose 4-phosphate + D-Xylulose 5-phosphate (R01067, EC 2.2.1.1). Catalysed by transketolase: V6L79_18855.
Step 9: D-Fructose 6-phosphate <=> alpha-D-Glucose 6-phosphate. alpha-D-Glucose 6-phosphate <=> D-Fructose 6-phosphate (R13199, EC 5.3.1.9). Catalysed by glucose-6-phosphate isomerase: pgi (V6L79_24005).
Step 10: alpha-D-Glucose 6-phosphate <=> beta-D-Glucose 6-phosphate (R02739, EC 5.3.1.9). Catalysed by glucose-6-phosphate isomerase: pgi.

Further reactions:
D-Fructose 1,6-bisphosphate <=> D-Glyceraldehyde 3-phosphate. D-Fructose 1,6-bisphosphate <=> Glycerone phosphate + D-Glyceraldehyde 3-phosphate (R01068, EC 4.1.2.13). Catalysed by fructose-bisphosphate aldolase, class II: fba (V6L79_04805).
6-Phospho-D-gluconate => 2-Dehydro-3-deoxy-6-phospho-D-gluconate. 6-Phospho-D-gluconate <=> 2-Dehydro-3-deoxy-6-phospho-D-gluconate + H2O (R02036, EC 4.2.1.12). Catalysed by phosphogluconate dehydratase: edd (V6L79_21825).
2-Dehydro-3-deoxy-D-gluconate => 2-Dehydro-3-deoxy-6-phospho-D-gluconate. ATP + 2-Dehydro-3-deoxy-D-gluconate <=> ADP + 2-Dehydro-3-deoxy-6-phospho-D-gluconate (R01541, EC 2.7.1.45). Catalysed by 2-dehydro-3-deoxygluconokinase: V6L79_07490.
D-Fructose 1,6-bisphosphate => D-Fructose 6-phosphate. D-Fructose 1,6-bisphosphate + H2O <=> D-Fructose 6-phosphate + Orthophosphate (R00762, EC 3.1.3.11). Catalysed by fructose-1,6-bisphosphatase I: V6L79_01660.
alpha-D-Glucose 6-phosphate <=> beta-D-Fructose 6-phosphate (R02740, EC 5.3.1.9). Catalysed by glucose-6-phosphate isomerase: pgi.
D-Glucono-1,5-lactone => D-Gluconic acid. D-Glucono-1,5-lactone + H2O <=> D-Gluconic acid (R01519, EC 3.1.1.17). Catalysed by gluconolactonase: V6L79_16750.
D-Ribose <=> D-Ribose 5-phosphate. ATP + D-Ribose <=> ADP + D-Ribose 5-phosphate (R01051, EC 2.7.1.15). Catalysed by ribokinase: rbsK (V6L79_18545).
alpha-D-Ribose 1-phosphate <=> D-Ribose 5-phosphate (R01057, EC 5.4.2.2). Catalysed by phosphoglucomutase: pgm (V6L79_15280).
Deoxyribose <=> 2-Deoxy-D-ribose 5-phosphate. 2-Deoxy-D-ribose 5-phosphate + ADP <=> Deoxyribose + ATP (R02750, EC 2.7.1.15). Catalysed by ribokinase: rbsK.

Modules complete in this genome:
Pentose phosphate pathway (Pentose phosphate cycle) (M00004)
Pentose phosphate pathway, oxidative phase, glucose-6P => ribulose-5P (M00006)
Pentose phosphate pathway, non-oxidative phase, fructose-6P => ribose-5P (M00007)
Entner-Doudoroff pathway, glucose-6P => glyceraldehyde-3P + pyruvate (M00008)
